160422_test (tlawrence3/Tasmanian-Devil): Quinone Biosynthesis
Organism: Saccharomyces cerevisiae S288C
9 reactions and 9 genes.
The model file names no subsystems; reactions are grouped by the subsystem or pathway that their identifiers have in BiGG, VMH, KEGG or MetaCyc, so a group may be only a fragment of its pathway.

- 3 Hexaprenyl 4 5 dihydroxybenzoate + S Adenosyl L methionine -> 3 Hexaprenyl 4 hydroxy 5 methoxybenzoate + S Adenosyl L homocysteine + H in the mitochondrion. S adenosyl L methionine3 hexaprenyl 4 5 dihydroxylate O methyltransferase  mitochondrial (EC 2.1.1.114), encoded by COQ3 and COQ4 and COQ5 and COQ6 and CAT5 and COQ8 and COQ9.
- 3 Hexaprenyl 4 hydroxy 5 methoxybenzoate -> 2 Hexaprenyl 6 methoxyphenol + CO2 in the mitochondrion. 3 Hexaprenyl 4 hydroxy 5 methoxybenzoate decarboxylase  mitochondrial (EC 4.1.1), no gene assigned.
- 2 Hexaprenyl 6 methoxyphenol + O2 -> 2 Hexaprenyl 6 methoxy 1 4 benzoquinone + H2O in the mitochondrion. 2 Hexaprenyl 6 methoxyphenol monooxygenase  mitochondrial, encoded by COQ3 and COQ4 and COQ5 and COQ6 and CAT5 and COQ8 and COQ9.
- 2 Hexaprenyl 6 methoxy 1 4 benzoquinone + S Adenosyl L methionine -> 2 hexaprenyl 3 methyl 6 methoxy 1 4 benzoquinone + S Adenosyl L homocysteine + H in the mitochondrion. 2 hexaprenyl 6 methoxy 1 4 benzoquinone methyltransferase  mitochondrial, encoded by COQ3 and COQ4 and COQ5 and COQ6 and CAT5 and COQ8 and COQ9.
- 2 hexaprenyl 3 methyl 6 methoxy 1 4 benzoquinone + 0.5 O2 -> 2 hexaprenyl 3 methyl 5 hydroxy 6 methoxy 1 4 benzoquinone in the mitochondrion. 2 hexaprenyl 3 methyl 6 methoxy 1 4 benzoquinone monooxygenase  mitochondrial, encoded by COQ3 and COQ4 and COQ5 and COQ6 and CAT5 and COQ8 and COQ9.
- 2 hexaprenyl 3 methyl 5 hydroxy 6 methoxy 1 4 benzoquinone + S Adenosyl L methionine -> S Adenosyl L homocysteine + H + Ubiquinone_6 in the mitochondrion. 2 hexaprenyl 3 methyl 5 hydroxy 6 methoxy 1 4 benzoquinone methyltransferase  mitochondrial, encoded by COQ3 and COQ4 and COQ5 and COQ6 and CAT5 and COQ8 and COQ9.
- 3 Hexaprenyl 4 hydroxybenzoate + 0.5 O2 -> 3 Hexaprenyl 4 5 dihydroxybenzoate in the cytosol. 3 Hexaprenyl 4 5 dihydroxybenzoate hydroxylase  mitochondrial, no gene assigned.
- Isopentenyl_diphosphate + all trans Pentaprenyl diphosphate -> all trans Hexaprenyl diphosphate + Diphosphate in the mitochondrion. Trans pentaprenyltranstransferase  mitochondrial (EC 2.5.1.-), encoded by COQ1.
- 4_Hydroxybenzoate + all trans Hexaprenyl diphosphate -> 3 Hexaprenyl 4 hydroxybenzoate + Diphosphate in the mitochondrion. Hydroxybenzoate octaprenyltransferase  mitochondrial (EC 2.5.1.39), encoded by COQ2.